SRR9222477.asm1 (Gibbons-Lab/2021_microbiome_course_data): Pentose phosphate pathway
Organism: an organism or community that the file does not name
14 reactions and 15 genes.
The model file names no subsystems; reactions are grouped by the subsystem or pathway that their identifiers have in BiGG, VMH, KEGG or MetaCyc, so a group may be only a fragment of its pathway.

reaction | equation | compartment | EC | gene rule | PMID
G6PDH2r: Glucose 6-phosphate dehydrogenase | D-Glucose 6-phosphate + NADP+ <-> 6-phospho-D-glucono-1,5-lactone + H+ + NADPH | cytosol | 1.1.1.363, 1.1.1.49 | k141_177_29 | -
PGL: 6-phosphogluconolactonase | 6-phospho-D-glucono-1,5-lactone + H2O -> 6-Phospho-D-gluconate + H+ | cytosol | 3.1.1.31 | k141_10_4 or k141_177_29 or k141_177_30 | -
EDD: 6-phosphogluconate dehydratase | 6-Phospho-D-gluconate -> 2-Dehydro-3-deoxy-D-gluconate 6-phosphate + H2O | cytosol | 4.2.1.12 | k141_103_95 | -
EDA: 2-dehydro-3-deoxy-phosphogluconate aldolase | 2-Dehydro-3-deoxy-D-gluconate 6-phosphate -> Glyceraldehyde 3-phosphate + Pyruvate | cytosol | 4.1.2.14, 4.1.2.55 | k141_53_263 | -
TKT1: Transketolase | Alpha-D-Ribose 5-phosphate + D-Xylulose 5-phosphate <-> Glyceraldehyde 3-phosphate + Sedoheptulose 7-phosphate | cytosol | 2.2.1.1 | k141_193_76 | -
TKT2: Transketolase | D-Erythrose 4-phosphate + D-Xylulose 5-phosphate <-> D-Fructose 6-phosphate + Glyceraldehyde 3-phosphate | cytosol | 2.2.1.1 | k141_193_76 | -
PFK_3: Phosphofructokinase (s7p) | ATP + Sedoheptulose 7-phosphate -> ADP + H+ + Sedoheptulose 1,7-bisphosphate | cytosol | 2.7.1.11 | k141_169_53 or k141_71_101 | -
FBA3: Sedoheptulose 1,7-bisphosphate D-glyceraldehyde-3-phosphate-lyase | Sedoheptulose 1,7-bisphosphate <-> Dihydroxyacetone phosphate + D-Erythrose 4-phosphate | cytosol | 4.1.2.13 | k141_61_138 | -
SBP: Sedoheptulose-bisphosphatase | H2O + Sedoheptulose 1,7-bisphosphate -> Phosphate + Sedoheptulose 7-phosphate | cytosol | 3.1.3.11, 3.1.3.37 | k141_155_9 | -
GND: Phosphogluconate dehydrogenase | 6-Phospho-D-gluconate + NADP+ -> CO2 + NADPH + D-Ribulose 5-phosphate | cytosol | 1.1.1.351, 1.1.1.44 | k141_177_28 | -
RPE: Ribulose 5-phosphate 3-epimerase | D-Ribulose 5-phosphate <-> D-Xylulose 5-phosphate | cytosol | 5.1.3.1 | k141_166_30 | -
RPI: Ribose-5-phosphate isomerase | Alpha-D-Ribose 5-phosphate <-> D-Ribulose 5-phosphate | cytosol | 5.3.1.6 | k141_186_7 or k141_193_77 | -
G6PI: Glucose 6 phosphate isomerase | D-Glucose 6-phosphate <-> Beta D glucose 6 phosphate | cytosol | 5.1.3.15, 5.3.1.9 | k141_182_21 | -
G6PBDH: Beta-D-Glucose-6-phosphate NADP+ 1-oxoreductase | Beta D glucose 6 phosphate + NADP+ -> 6-phospho-D-glucono-1,5-lactone + H+ + NADPH | cytosol | 1.1.1.363, 1.1.1.49 | k141_177_29 | -

Genes: k141_53_263, k141_103_95, k141_61_138, k141_177_29, k141_182_21, k141_177_28, k141_169_53, k141_71_101, k141_10_4, k141_177_30, k141_166_30, k141_186_7, k141_193_77, k141_155_9, k141_193_76